One subsystem of KBase model GCF_000085865.1, a genome-scale metabolic model of Metamycoplasma hominis ATCC 23114: 35 reactions and 6 genes.
The model file names no subsystems; reactions are grouped by the subsystem or pathway that their identifiers have in BiGG, VMH, KEGG or MetaCyc, so a group may be only a fragment of its pathway.

- NADP + Glycerol-3-phosphate <-> NADPH + H+ + Glycerone-phosphate in the cytosol. sn-Glycerol-3-phosphate:NADP+ 2-oxidoreductase (EC 1.1.1.94), encoded by MHO_RS00970. KEGG R00844.
- NAD + Glycerol-3-phosphate <-> NADH + H+ + Glycerone-phosphate in the cytosol. sn-Glycerol-3-phosphate:NAD+ 2-oxidoreductase (EC 1.1.1.8, 1.1.1.94), encoded by MHO_RS00970. KEGG R00842.
- H+ + Glycerol-3-phosphate + Octadecanoyl-ACP <-> ACP + 1-octadecanoyl-sn-glycerol 3-phosphate in the cytosol. glycerol-3-phosphate acyltransferase (C18:0) (EC 2.3.1.15), encoded by MHO_RS02445 and MHO_RS02615.
- 2 H+ + Octadecanoyl-ACP + 1-octadecanoyl-sn-glycerol 3-phosphate -> ACP + 1,2-dioctadecanoyl-sn-glycerol 3-phosphate in the cytosol. 1-octadecanoyl-sn-glycerol 3-phosphate O-acyltransferase (n-C18:0) (EC 2.3.1.51), encoded by MHO_RS00220.
- CTP + 1,2-dioctadecanoyl-sn-glycerol 3-phosphate <-> PPi + H+ + CDP-1,2-dioctadecanoylglycerol in the cytosol. CDP-diacylglycerol synthetase (n-C18:0) (EC 2.7.7.41), encoded by MHO_RS02580.
- Glycerol-3-phosphate + CDP-1,2-dioctadecanoylglycerol <-> CMP + Phosphatidylglycerophosphate dioctadecanoyl in the cytosol. Phosphatidylglycerol synthase (n-C18:0) (EC 2.7.8.5), encoded by MHO_RS01170.
- L-Serine + CDP-1,2-dioctadecanoylglycerol -> CMP + 2 H+ + phosphatidylserine dioctadecanoyl in the cytosol. Phosphatidylserine syntase (n-C18:0) (EC 2.7.8.8), no gene assigned.
- 2 H+ + phosphatidylserine dioctadecanoyl -> CO2 + phosphatidylethanolamine dioctadecanoyl in the cytosol. Phosphatidylserine decarboxylase (n-C18:0) (EC 4.1.1.65), no gene assigned.
- 1,2-dioctadecanoyl-sn-glycerol 3-phosphate + Phosphatidylglycerol dioctadecanoyl -> H2O + cardiolipin tetraoctadecanoyl in the cytosol. cardiolipin hydrolase (periplasm, n-C18:0), no gene assigned.
- Glycerol + cardiolipin tetraoctadecanoyl -> 2 Phosphatidylglycerol dioctadecanoyl in the cytosol. cardiolipin synthase (periplasmic, n-C18:0), no gene assigned.
- Glycerol-3-phosphate + Dodecanoyl-ACP -> ACP + 1-dodecanoyl-sn-glycerol 3-phosphate in the cytosol. glycerol-3-phosphate acyltransferase (C12:0) (EC 2.3.1.15), encoded by MHO_RS02445 and MHO_RS02615.
- H+ + Dodecanoyl-ACP + 1-dodecanoyl-sn-glycerol 3-phosphate -> ACP + 1,2-didodecanoyl-sn-glycerol 3-phosphate in the cytosol. 1-tetradecanoyl-sn-glycerol 3-phosphate O-acyltransferase (n-C12:0) (EC 2.3.1.51), encoded by MHO_RS00220.
- CTP + 1,2-didodecanoyl-sn-glycerol 3-phosphate <-> PPi + H+ + CDP-1,2-didodecanoylglycerol in the cytosol. CDP-diacylglycerol synthetase (n-C12:0) (EC 2.7.7.41), encoded by MHO_RS02580.
- Glycerol-3-phosphate + CDP-1,2-didodecanoylglycerol <-> CMP + Phosphatidylglycerophosphate didodecanoyl in the cytosol. Phosphatidylglycerol synthase (n-C12:0) (EC 2.7.8.5), encoded by MHO_RS01170.
- Glycerol-3-phosphate + Myristoyl-ACP -> ACP + 1-tetradecanoyl-sn-glycerol 3-phosphate in the cytosol. glycerol-3-phosphate acyltransferase (C14:0) (EC 2.3.1.15), encoded by MHO_RS02445 and MHO_RS02615.
- H+ + Myristoyl-ACP + 1-tetradecanoyl-sn-glycerol 3-phosphate -> ACP + 1,2-ditetradecanoyl-sn-glycerol 3-phosphate in the cytosol. 1-tetradecanoyl-sn-glycerol 3-phosphate O-acyltransferase (n-C14:0) (EC 2.3.1.51), encoded by MHO_RS00220.
- CTP + 1,2-ditetradecanoyl-sn-glycerol 3-phosphate <-> PPi + H+ + CDP-1,2-ditetradecanoylglycerol in the cytosol. CDP-diacylglycerol synthetase (n-C14:0) (EC 2.7.7.41), encoded by MHO_RS02580.
- Glycerol-3-phosphate + CDP-1,2-ditetradecanoylglycerol <-> CMP + Phosphatidylglycerophosphate ditetradecanoyl in the cytosol. Phosphatidylglycerol synthase (n-C14:0) (EC 2.7.8.5), encoded by MHO_RS01170.
- 2 H+ + Glycerol-3-phosphate + Octadecenoyl-ACP -> ACP + 1-octadec-11-enoyl-sn-glycerol 3-phosphate in the cytosol. glycerol-3-phosphate acyltransferase (C18:1) (EC 2.3.1.15), encoded by MHO_RS02445 and MHO_RS02615.
- H+ + Octadecenoyl-ACP + 1-octadec-11-enoyl-sn-glycerol 3-phosphate -> ACP + 1,2-dioctadec-11-enoyl-sn-glycerol 3-phosphate in the cytosol. 1-octadec-7-enoyl-sn-glycerol 3-phosphate O-acyltransferase (n-C18:1) (EC 2.3.1.51), encoded by MHO_RS00220.
- CTP + 1,2-dioctadec-11-enoyl-sn-glycerol 3-phosphate <-> PPi + H+ + CDP-1,2-dioctadec-11-enoylglycerol in the cytosol. CDP-diacylglycerol synthetase (n-C18:1) (EC 2.7.7.41), encoded by MHO_RS02580.
- Glycerol-3-phosphate + CDP-1,2-dioctadec-11-enoylglycerol <-> CMP + Phosphatidylglycerophosphate dioctadec-11-enoyl in the cytosol. Phosphatidylglycerol synthase (n-C18:1) (EC 2.7.8.5), encoded by MHO_RS01170.
- 2 H+ + Glycerol-3-phosphate + Tetradecenoyl-ACP -> ACP + 1-tetradec-7-enoyl-sn-glycerol 3-phosphate in the cytosol. glycerol-3-phosphate acyltransferase (C14:1) (EC 2.3.1.15), encoded by MHO_RS02445 and MHO_RS02615.
- H+ + Tetradecenoyl-ACP + 1-tetradec-7-enoyl-sn-glycerol 3-phosphate -> ACP + 1,2-ditetradec-7-enoyl-sn-glycerol 3-phosphate in the cytosol. 1-tetradec-7-enoyl-sn-glycerol 3-phosphate O-acyltransferase (n-C14:1) (EC 2.3.1.51), encoded by MHO_RS00220.
- CTP + 1,2-ditetradec-7-enoyl-sn-glycerol 3-phosphate <-> PPi + H+ + CDP-1,2-ditetradec-7-enoylglycerol in the cytosol. CDP-diacylglycerol synthetase (n-C14:1) (EC 2.7.7.41), encoded by MHO_RS02580.
- Glycerol-3-phosphate + CDP-1,2-ditetradec-7-enoylglycerol <-> CMP + Phosphatidylglycerophosphate ditetradec-7-enoyl in the cytosol. Phosphatidylglycerol synthase (n-C14:1) (EC 2.7.8.5), encoded by MHO_RS01170.
- 2 H+ + Glycerol-3-phosphate + Hexadecenoyl-ACP -> ACP + 1-hexadec-9-enoyl-sn-glycerol 3-phosphate in the cytosol. glycerol-3-phosphate acyltransferase (C16:1) (EC 2.3.1.15), encoded by MHO_RS02445 and MHO_RS02615.
- H+ + Hexadecenoyl-ACP + 1-hexadec-9-enoyl-sn-glycerol 3-phosphate -> ACP + 1,2-dihexadec-9-enoyl-sn-glycerol 3-phosphate in the cytosol. 1-hexadec-7-enoyl-sn-glycerol 3-phosphate O-acyltransferase (n-C16:1) (EC 2.3.1.51), encoded by MHO_RS00220.
- CTP + 1,2-dihexadec-9-enoyl-sn-glycerol 3-phosphate <-> PPi + H+ + CDP-1,2-dihexadec-9-enoylglycerol in the cytosol. CDP-diacylglycerol synthetase (n-C16:1) (EC 2.7.7.41), encoded by MHO_RS02580.
- Glycerol-3-phosphate + CDP-1,2-dihexadec-9-enoylglycerol <-> CMP + Phosphatidylglycerophosphate dihexadec-9-enoyl in the cytosol. Phosphatidylglycerol synthase (n-C16:1) (EC 2.7.8.5), encoded by MHO_RS01170.
- 2 H+ + Glycerol-3-phosphate + Palmitoyl-ACP -> ACP + 1-hexadecanoyl-sn-glycerol 3-phosphate in the cytosol. glycerol-3-phosphate acyltransferase (C16:0) (EC 2.3.1.15), encoded by MHO_RS02445 and MHO_RS02615.
- H+ + Palmitoyl-ACP + 1-hexadecanoyl-sn-glycerol 3-phosphate -> ACP + 1,2-dihexadecanoyl-sn-glycerol 3-phosphate in the cytosol. 1-hexadecanoyl-sn-glycerol 3-phosphate O-acyltransferase (n-C16:0) (EC 2.3.1.51), encoded by MHO_RS00220.
- CTP + 1,2-dihexadecanoyl-sn-glycerol 3-phosphate <-> PPi + H+ + CDP-1,2-dihexadecanoylglycerol in the cytosol. CDP-diacylglycerol synthetase (n-C16:0) (EC 2.7.7.41), encoded by MHO_RS02580.
- Glycerol-3-phosphate + CDP-1,2-dihexadecanoylglycerol <-> CMP + Phosphatidylglycerophosphate dihexadecanoyl in the cytosol. Phosphatidylglycerol synthase (n-C16:0) (EC 2.7.8.5), encoded by MHO_RS01170.
- FAD + H+ + Glycerol-3-phosphate -> Glycerone-phosphate + FADH2 in the cytosol. sn-Glycerol-3-phosphate:(acceptor) 2-oxidoreductase (EC 1.1.5.3, 1.1.99.5), no gene assigned. KEGG R00848.

Genes: MHO_RS00220, MHO_RS02580, MHO_RS00970, MHO_RS02445, MHO_RS02615, MHO_RS01170

Subsystem: Glycerophospholipid metabolism